Fatty acid elongation in Falsihalocynthiibacter arcticus
Subsystem of KBase model GCF_000812665.2, a genome-scale metabolic model of Falsihalocynthiibacter arcticus. It holds 17 reactions and 9 genes.
The model file names no subsystems; reactions are grouped by the subsystem or pathway that their identifiers have in BiGG, VMH, KEGG or MetaCyc, so a group may be only a fragment of its pathway.

reaction | equation | compartment | EC | gene rule | PMID
rxn03239_c0: (S)-3-Hydroxyhexadecanoyl-CoA:NAD+ oxidoreductase | NAD + (S)-3-Hydroxyhexadecanoyl-CoA <=> NADH + H+ + 3-Oxopalmitoyl-CoA | cytosol | 1.1.1.211, 1.1.1.35 | RC74_RS02125 and RC74_RS15790 | -
rxn02804_c0: myristoyl-CoA:acetylCoA C-myristoyltransferase | Acetyl-CoA + Myristoyl-CoA <=> CoA + 3-Oxopalmitoyl-CoA | cytosol | 2.3.1.155, 2.3.1.16 | RC74_RS05345 and RC74_RS06590 and RC74_RS02115 and RC74_RS20745 | -
rxn03248_c0: Hexanoyl-CoA:acetyl-CoA C-acyltransferase | Acetyl-CoA + Hexanoyl-CoA <=> CoA + 3-Oxooctanoyl-CoA | cytosol | 2.3.1.16 | RC74_RS05345 and RC74_RS06590 and RC74_RS02115 and RC74_RS20745 | -
rxn03246_c0: (S)-Hydroxyoctanoyl-CoA:NAD+ oxidoreductase | NAD + (S)-Hydroxyoctanoyl-CoA <=> NADH + H+ + 3-Oxooctanoyl-CoA | cytosol | 1.1.1.211, 1.1.1.35 | RC74_RS02125 and RC74_RS15790 | -
rxn03245_c0: (S)-Hydroxydecanoyl-CoA hydro-lyase | (S)-Hydroxydecanoyl-CoA <=> H2O + (2E)-Decenoyl-CoA | cytosol | 4.2.1.17, 4.2.1.74 | RC74_RS06900 and RC74_RS02595 and RC74_RS15335 | -
rxn02911_c0: (S)-3-Hydroxydodecanoyl-CoA hydro-lyase | (S)-3-Hydroxydodecanoyl-CoA <=> H2O + (2E)-Dodecenoyl-CoA | cytosol | 4.2.1.17, 4.2.1.74 | RC74_RS06900 and RC74_RS02595 and RC74_RS15335 | -
rxn06777_c0: (S)-3-Hydroxytetradecanoyl-CoA:NAD+ oxidoreductase | NAD + (S)-3-Hydroxytetradecanoyl-CoA <=> NADH + H+ + 3-Oxotetradecanoyl-CoA | cytosol | 1.1.1.211, 1.1.1.35 | RC74_RS02125 and RC74_RS15790 | -
rxn06510_c0: Lauroyl-CoA:acetyl-CoA C-acyltransferase | Acetyl-CoA + Lauroyl-CoA <=> CoA + 3-Oxotetradecanoyl-CoA | cytosol | 2.3.1.16 | RC74_RS06590 and RC74_RS05345 and RC74_RS02115 and RC74_RS20745 | -
rxn03240_c0: (S)-3-Hydroxyhexadecanoyl-CoA hydro-lyase | (S)-3-Hydroxyhexadecanoyl-CoA <=> H2O + (2E)-Hexadecenoyl-CoA | cytosol | 4.2.1.17, 4.2.1.74 | RC74_RS06900 and RC74_RS02595 and RC74_RS15335 | -
rxn03244_c0: (S)-Hydroxydecanoyl-CoA:NAD+ oxidoreductase | NAD + (S)-Hydroxydecanoyl-CoA <=> NADH + H+ + 3-Oxodecanoyl-CoA | cytosol | 1.1.1.211, 1.1.1.35 | RC74_RS02125 and RC74_RS15790 | -
rxn02680_c0: Octanoyl-CoA:acetyl-CoA C-acyltransferase | Acetyl-CoA + Octanoyl-CoA <=> CoA + 3-Oxodecanoyl-CoA | cytosol | 2.3.1.16 | RC74_RS06590 and RC74_RS05345 and RC74_RS02115 and RC74_RS20745 | -
rxn03247_c0: (S)-Hydroxyoctanoyl-CoA hydro-lyase | (S)-Hydroxyoctanoyl-CoA <=> H2O + (2E)-Octenoyl-CoA | cytosol | 4.2.1.17, 4.2.1.74 | RC74_RS06900 and RC74_RS02595 and RC74_RS15335 | -
rxn03243_c0: Decanoyl-CoA:acetyl-CoA C-acyltransferase | Acetyl-CoA + Decanoyl-CoA <=> CoA + 3-Oxododecanoyl-CoA | cytosol | 2.3.1.16 | RC74_RS05345 and RC74_RS06590 and RC74_RS02115 and RC74_RS20745 | -
rxn03242_c0: (S)-3-Hydroxydodecanoyl-CoA:NAD+ oxidoreductase | NAD + (S)-3-Hydroxydodecanoyl-CoA <=> NADH + H+ + 3-Oxododecanoyl-CoA | cytosol | 1.1.1.211, 1.1.1.35 | RC74_RS02125 and RC74_RS15790 | -
rxn03249_c0: (S)-Hydroxyhexanoyl-CoA:NAD+ oxidoreductase | NAD + (S)-Hydroxyhexanoyl-CoA <=> NADH + H+ + 3-Oxohexanoyl-CoA | cytosol | 1.1.1.211, 1.1.1.35 | RC74_RS02125 and RC74_RS15790 | -
rxn00874_c0: butanoyl-CoA:acetyl-CoA C-butanoyltransferase | Acetyl-CoA + Butyryl-CoA <=> CoA + 3-Oxohexanoyl-CoA | cytosol | 2.3.1.16, 2.3.1.9 | (RC74_RS05345 and RC74_RS06590 and RC74_RS02115 and RC74_RS20745) or (RC74_RS05345 and RC74_RS06590 and RC74_RS02115 and RC74_RS20745) | -
rxn03241_c0: (S)-3-Hydroxytetradecanoyl-CoA hydro-lyase | (S)-3-Hydroxytetradecanoyl-CoA <=> H2O + (2E)-Tetradecenoyl-CoA | cytosol | 4.2.1.17, 4.2.1.74 | RC74_RS06900 and RC74_RS02595 and RC74_RS15335 | -